Carbon fixation in photosynthetic organisms - Elizabethkingia anophelis JM-87
KEGG pathway een00710
Organism: Elizabethkingia anophelis JM-87 (Prokaryotes > Bacteria > Bacteroidota > Elizabethkingia)
Genes are placed on KEGG's reference pathway by orthology. The organism may not use every step.
Class: Metabolism > Energy metabolism

CAM (Crassulacean acid metabolism), dark (module M00168, complete in this genome)
1. Phosphoenolpyruvate + CO2 => Oxaloacetate. Orthophosphate + Oxaloacetate <=> H2O + Phosphoenolpyruvate + CO2 (R00345, EC 4.1.1.31). Catalysed by phosphoenolpyruvate carboxylase: BBD30_16880.
2. Oxaloacetate => (S)-Malate. (S)-Malate + NAD+ <=> Oxaloacetate + NADH + H+ (R00342, EC 1.1.1.37). Catalysed by malate dehydrogenase: BBD30_03425.

Reductive pentose phosphate cycle (Calvin cycle) (module M00165, partly present)
1. CO2 + D-Ribulose 1,5-bisphosphate => 3-Phospho-D-glycerate. Reaction R00024. No gene is listed for this step.
2. 3-Phospho-D-glycerate => 3-Phospho-D-glyceroyl phosphate. ATP + 3-Phospho-D-glycerate <=> ADP + 3-Phospho-D-glyceroyl phosphate (R01512, EC 2.7.2.3). Catalysed by phosphoglycerate kinase: BBD30_06700.
3. 3-Phospho-D-glyceroyl phosphate => D-Glyceraldehyde 3-phosphate. D-Glyceraldehyde 3-phosphate + Orthophosphate + NAD+ <=> 3-Phospho-D-glyceroyl phosphate + NADH + H+ (R01061, EC 1.2.1.12). Catalysed by glyceraldehyde 3-phosphate dehydrogenase (phosphorylating): BBD30_03685.
4. D-Glyceraldehyde 3-phosphate <=> Glycerone phosphate (R01015, EC 5.3.1.1). Catalysed by triosephosphate isomerase (TIM): BBD30_00620.
5. D-Glyceraldehyde 3-phosphate + Glycerone phosphate => D-Fructose 1,6-bisphosphate. D-Fructose 1,6-bisphosphate <=> Glycerone phosphate + D-Glyceraldehyde 3-phosphate (R01068, EC 4.1.2.13). Catalysed by fructose-bisphosphate aldolase, class II: BBD30_07180.
6. D-Fructose 1,6-bisphosphate => D-Fructose 6-phosphate. D-Fructose 1,6-bisphosphate + H2O <=> D-Fructose 6-phosphate + Orthophosphate (R00762, EC 3.1.3.11). Catalysed by fructose-1,6-bisphosphatase I: BBD30_11030.
7. D-Fructose 6-phosphate + D-Glyceraldehyde 3-phosphate <=> D-Erythrose 4-phosphate + D-Xylulose 5-phosphate (R01067, EC 2.2.1.1). Catalysed by transketolase: BBD30_10595, BBD30_10600.
8. D-Erythrose 4-phosphate + Glycerone phosphate => Sedoheptulose 1,7-bisphosphate. Sedoheptulose 1,7-bisphosphate <=> Glycerone phosphate + D-Erythrose 4-phosphate (R01829, EC 4.1.2.13). Catalysed by fructose-bisphosphate aldolase, class II: BBD30_07180.
9. From the product of step 7: D-Erythrose 4-phosphate + D-Fructose 6-phosphate => Sedoheptulose 7-phosphate + D-Glyceraldehyde 3-phosphate. Sedoheptulose 7-phosphate + D-Glyceraldehyde 3-phosphate <=> D-Erythrose 4-phosphate + D-Fructose 6-phosphate (R08575, EC 2.2.1.2). Catalysed by transaldolase: BBD30_15935.
10. From the product of step 8: Sedoheptulose 1,7-bisphosphate => Sedoheptulose 7-phosphate. Reaction R01845. No gene is listed for this step.
11. Sedoheptulose 7-phosphate + D-Glyceraldehyde 3-phosphate <=> D-Ribose 5-phosphate + D-Xylulose 5-phosphate (R01641, EC 2.2.1.1). Catalysed by transketolase: BBD30_10595, BBD30_10600.
12. D-Ribose 5-phosphate <=> D-Ribulose 5-phosphate (R01056, EC 5.3.1.6). Catalysed by ribose 5-phosphate isomerase B: BBD30_06705.
13. From the product of step 11: D-Xylulose 5-phosphate => D-Ribulose 5-phosphate. D-Ribulose 5-phosphate <=> D-Xylulose 5-phosphate (R01529, EC 5.1.3.1). Catalysed by ribulose-phosphate 3-epimerase: BBD30_15515.
14. D-Ribulose 5-phosphate => D-Ribulose 1,5-bisphosphate. Reaction R01523. No gene is listed for this step.

Further reactions
* Oxaloacetate => Phosphoenolpyruvate. ATP + Oxaloacetate <=> ADP + Phosphoenolpyruvate + CO2 (R00341, EC 4.1.1.49). Catalysed by phosphoenolpyruvate carboxykinase (ATP): BBD30_08100.
* (S)-Malate <=> Pyruvate + CO2. (S)-Malate + NADP+ <=> Pyruvate + CO2 + NADPH + H+ (R00216, EC 1.1.1.40). Catalysed by malate dehydrogenase (oxaloacetate-decarboxylating)(NADP+): BBD30_09495.

Modules complete in this genome
* CAM (Crassulacean acid metabolism), dark (M00168)
